Glutathione Metabolism III (SMP0529124)

Organism: Dialister invisus DSM 15470
Category: Metabolite Pathway / Metabolic
Propagated by homology from SMP0002032

Summary:
The biosynthesis of glutathione starts with the introduction of L-glutamic acid through either a glutamate:sodium symporter, glutamate / aspartate : H+ symporter GltP or a glutamate / aspartate ABC transporter. Once in the cytoplasm, L-glutamice acid reacts with L-cysteine through an ATP glutamate-cysteine ligase resulting in gamma-glutamylcysteine. This compound reacts which Glycine through an ATP driven glutathione synthetase thus catabolizing Glutathione. This compound is metabolized through a spontaneous reaction with an oxidized glutaredoxin resulting in a reduced glutaredoxin and an oxidized glutathione. This compound is reduced by a NADPH glutathione reductase resulting in a glutathione.